AGORA2 Enterococcus faecalis DS5: Glutathione metabolism
Organism: Enterococcus faecalis DS5
6 reactions and 8 genes.

- L-cysteinylglycine + Water => L-cysteine + Glycine in the cytosol. Alanyl Aminopeptidase (Cys-Gly) (EC 3.4.11.1, 3.4.11.2, 3.4.11.23, 3.4.13.-, 3.4.13.18), encoded by EFEG_RS07375 or EFEG_RS09725.
- ATP + L-cysteine + L-glutamate => ADP + gamma-L-Glutamyl-L-cysteine + proton + hydrogenphosphate in the cytosol. Gamma-Glutamylcysteine Synthetase (EC 6.3.2.2), encoded by EFEG_RS16230.
- ATP + gamma-L-Glutamyl-L-cysteine + Glycine => ADP + Reduced glutathione + proton + hydrogenphosphate in the cytosol. Glutathione Synthetase (EC 6.3.2.3), encoded by EFEG_RS16230.
- Coenzyme A + Reduced glutathione + Nicotinamide adenine dinucleotide phosphate <=> CoA-glutathione + Nicotinamide adenine dinucleotide phosphate - reduced in the cytosol. glutathione:NADP+ oxidoreductase (CoA-acylating), encoded by EFEG_RS15740 or WP_002365286.1.
- 2 Reduced glutathione + Nicotinamide adenine dinucleotide phosphate <=> Oxidized glutathione + proton + Nicotinamide adenine dinucleotide phosphate - reduced in the cytosol. glutathione disulfide reductase (EC 1.8.1.7), encoded by EFEG_RS16985.
- N1,N8-Bis(glutathionyl)spermidine + Hydroperoxide <=> Water + ROH + Trypanothione disulfide in the cytosol. trypanothione:hydroperoxide oxidoreductase, encoded by WP_002356396.1 or WP_002385154.1.